AGORA 1.03 Paraprevotella xylaniphila YIT 11841: genome-scale metabolic model of Paraprevotella xylaniphila YIT 11841
AGORA reconstructs the metabolism of human gut microbes semi-automatically (Magnusdottir et al. 2017, PMID 27893703).

The model has 1101 reactions, 990 metabolites and 666 genes. Metabolites by compartment: cytosol 886, extracellular space 104.

Subsystems (reactions, genes):
- Exchange/demand reaction: 112, 95
- Fatty acid synthesis: 105, 10
- Transport, extracellular: 102, 36
- Glycerophospholipid metabolism: 93, 13
- Nucleotide interconversion: 68, 35
- Lipopolysaccharide biosynthesis: 30, 11
- Folate metabolism: 29, 22
- Glycolysis/gluconeogenesis: 26, 29
- Valine, leucine, and isoleucine metabolism: 24, 16
- Pyrimidine synthesis: 24, 17
- Arginine and proline metabolism: 20, 20
- NAD metabolism: 20, 16
- Pentose phosphate pathway: 20, 17
- Methionine and cysteine metabolism: 18, 12
- Peptide metabolism: 18, 4
- Cell wall biosynthesis: 18, 15
- Ubiquinone and other terpenoid-quinone biosynthesis: 17, 9
- Biotin metabolism: 16, 10
- Starch and sucrose metabolism: 16, 18
- Terpenoid backbone biosynthesis: 15, 11
- Vitamin B12 metabolism: 14, 12
- Pentose and glucuronate interconversions: 13, 17
- Vitamin B2 metabolism: 13, 12
- Citric acid cycle: 13, 14
- Purine synthesis: 12, 11
- Glycine, serine, alanine, and threonine metabolism: 12, 12
- Histidine metabolism: 12, 11
- Pyrimidine catabolism: 12, 9
- Fructose and mannose metabolism: 12, 15
- CoA synthesis: 11, 11
- Pyruvate metabolism: 11, 13
- Phenylalanine metabolism: 11, 15
- Vitamin B6 metabolism: 10, 9
- Purine catabolism: 10, 9
- Propanoate metabolism: 10, 12
- Aminosugar metabolism: 10, 11
- Alanine and aspartate metabolism: 9, 13
- Tryptophan metabolism: 9, 8
- Reactions with no subsystem: 9, 28
- Urea cycle: 8, 7
- Lysine metabolism: 7, 5
- Thiamine metabolism: 7, 7
- Galactose metabolism: 7, 21
- Glutamate metabolism: 7, 12
- Plant polysaccharide degradation: 6, 11
- Tyrosine metabolism: 5, 4
- Nucleotide salvage pathway: 4, 3
- Cholesterol metabolism: 4, 3
- Bile acid metabolism: 4, 1
- Ascorbate and aldarate metabolism: 3, 5
- Fatty acid oxidation: 3, 3
- Inositol phosphate metabolism: 3, 1
- Aminobenzoate degradation: 2, 3
- beta-Alanine metabolism: 2, 2
- Nucleotide sugar metabolism: 2, 4
- Glyoxylate and dicarboxylate metabolism: 2, 4
- Miscellaneous: 2, 0
- Sulfur metabolism: 2, 3
- ROS detoxification: 2, 3
- Methane metabolism: 1, 1
- Phosphonate and phosphinate metabolism: 1, 1
- Glutathione metabolism: 1, 4
- Benzoate degradation: 1, 2
- tRNA Charging: 1, 1
- Tetrahydrobiopterin metabolism: 1, 1
- Squalene and cholesterol synthesis: 1, 2
- O-Glycan degradation: 1, 4
- Unassigned: 1, 2
- Aminophosphonate metabolism: 1, 1
- Oxidative phosphorylation: 1, 0
- Others: 1, 1
- Vitamin A metabolism: 1, 1
- Carbon fixation in photosynthetic organisms: 1, 1
- Bile acid synthesis: 1, 1

Biomass reaction biomass334: 0.0030965 10-Formyltetrahydrofolate + 0.0030965 2-Demethylmenaquinone 8 + 0.0030965 5-Methyltetrahydrofolate + 0.0030965 acyl carrier protein + 0.025011 Peptidoglycan polymer (n subunits) + 0.0030965 Adenosylcobalamin + 0.42793 L-alanine + 0.0030965 S-Adenosyl-L-methionine + 0.2467 L-argininium(1+) + 0.20083 L-asparagine + 0.20083 L-aspartate(1-) + 40.1102 ATP + 0.0030965 calcium(2+) + 0.0030965 Chloride + 0.010648 cardiolipin (tetraoctadecanoyl, n-C18:0) + 0.010648 cardiolipin (14-methyl-hexadecanoyl, anteiso-C17) + 0.010648 cardiolipin (15-methyl-hexadecanoyl, iso-C17) + 0.0030965 Coenzyme A + 0.0030965 Co2+ + 0.025011 core oligosaccharide lipid A + 0.084104 CTP + 0.0030965 Cu2+ + 0.076146 L-cysteine + 0.016495 dATP + 0.015547 dCTP + 0.015547 dGTP + DNA replication + 0.016495 dTTP + 0.0030965 Flavin adenine dinucleotide oxidized + 0.0030965 Fe2+ + 0.0030965 Fe3+ + 0.21909 L-glutamine + 0.21909 L-glutamate(1-) + 0.50987 Glycine + 0.0030965 Reduced glutathione + 0.13541 GTP + 35.5403 Water + 0.079264 L-histidine + 0.2418 L-isoleucine + 0.0030965 potassium + 0.37539 L-leucine + 0.28544 L-lysinium(1+) + 0.1278 L-methionine + 0.0030965 magnesium + 0.0030965 Mn2+ + 0.0030965 Menaquinone 8 + 0.0030965 Nicotinamide adenine dinucleotide + 0.0030965 Nicotinamide adenine dinucleotide phosphate + 0.010648 phosphatidylethanolamine (dioctadecanoyl, n-C18:0) + 0.010648 Phosphatidylethanolamine (14-methyl-hexadecanoyl, anteiso-C17) + 0.010648 Phosphatidylethanolamine (15-methyl-hexadecanoyl, iso-C17) + 0.010648 Phosphatidylglycerol (dioctadecanoyl, n-C18:0) + 0.010648 Phosphatidylglycerol (14-methyl-hexadecanoyl, anteiso-C17) + 0.010648 Phosphatidylglycerol (15-methyl-hexadecanoyl, iso-C17) + 0.15452 L-phenylalanine + 0.0030965 Protoheme + 0.18435 L-proline + Protein biosynthesis + 0.0030965 Putrescine + 0.0030965 Pyridoxal 5-phosphate + 0.0030965 Ubiquinone-8 + 0.0030965 Riboflavin + RNA transcription + 0.17946 L-serine + 0.0030965 Siroheme + 0.0030965 sulfate + 0.0030965 Spermidine + 0.0030965 5,6,7,8-Tetrahydrofolate + 0.0030965 Thiamine diphosphate + 0.21107 L-threonine + 0.047202 L-tryptophan + 0.12068 L-tyrosine + 0.025011 Undecaprenyl diphosphate + 0.090832 UTP + 0.35223 L-valine + 0.0030965 Zinc => 0.025011 Peptidoglycan polymer (n-1 subunits) + 40 ADP + 0.0030965 apoprotein + Produced biomass + 0.0030965 Cobinamide + 0.0030965 5,6-Dimethylbenzimidazole + 40 proton + 39.9969 hydrogenphosphate + 0.4846 Diphosphate